One subsystem of KBase model GCF_000500935.1, a genome-scale metabolic model of Spiroplasma apis B31: 12 reactions.
The model file names no subsystems; reactions are grouped by the subsystem or pathway that their identifiers have in BiGG, VMH, KEGG or MetaCyc, so a group may be only a fragment of its pathway.

1. chorismate pyruvate-lyase (4-hydroxybenzoate-forming), EC 4.1.3.40
   Pyruvate + 4-Hydroxybenzoate -> Chorismate  (cytosol)

2. Chorismate hydroxymutase, EC 5.4.4.2, 5.4.99.6
   Chorismate -> Isochorismate  (cytosol)

3. S-adenosyl-L-methionine:3-(all-trans-octaprenyl)benzene-1,2-diol 2-O-methyltransferase, EC 2.1.1.222
   S-Adenosyl-L-methionine + 2-Octaprenyl-6-hydroxyphenol -> S-Adenosyl-homocysteine + H+ + 2-Octaprenyl-6-methoxyphenol  (cytosol)

4. trans-cinnamate,NADPH:oxygen oxidoreductase (4-hydroxylating), EC 1.14.13.11
   H2O + NADP + 4-Coumarate -> NADPH + O2 + H+ + (E)-Cinnamate  (cytosol)

5. rxn03397_c0, EC 2.1.1.201
   S-Adenosyl-L-methionine + 2-Octaprenyl-6-methoxy-1,4-benzoquinone -> S-Adenosyl-homocysteine + H+ + 2-Octaprenyl-3-methyl-6-methoxy-1,4-benzoquinone  (cytosol)

6. 2-Octaprenyl-3-methyl-6-methoxy-1,4-benzoquinone ,NADPH2:oxygen oxidoreductase, EC 1.14.13.-
   NADPH + O2 + H+ + 2-Octaprenyl-3-methyl-6-methoxy-1,4-benzoquinone -> H2O + NADP + 2-Octaprenyl-3-methyl-5-hydroxy-6-methoxy-1,4-benzoquinone  (cytosol)

7. 3-demethylubiquinone-9 3-o-methyltransferase, EC 2.1.1.64
   S-Adenosyl-L-methionine + 2-Octaprenyl-3-methyl-5-hydroxy-6-methoxy-1,4-benzoquinone -> S-Adenosyl-homocysteine + H+ + Ubiquinone-8  (cytosol)

8. (1R,6R)-6-hydroxy-2-succinylcyclohexa-2,4-diene-1-carboxylate hydrolyase (2-succinylbenzoate-forming), EC 4.2.1.113
   SHCHC -> H2O + Succinylbenzoate  (cytosol)

9. O-Succinylbenzoate:CoA ligase (AMP-forming), EC 6.2.1.26
   ATP + CoA + Succinylbenzoate -> PPi + AMP + H+ + Succinylbenzoyl-CoA  (cytosol)

10. O-Succinylbenzoyl-CoA 1,4-dihydroxy-2-naphthoate-lyase, EC 4.1.3.36
   Succinylbenzoyl-CoA -> CoA + 1-4-Dihydroxy-2-naphthoate  (cytosol)

11. all-trans-octaprenyl-diphosphate:4-hydroxybenzoate 3-octaprenyltransferase, EC 2.5.1.-, 2.5.1.39
   4-Hydroxybenzoate + Farnesylfarnesylgeraniol -> PPi + H+ + 3-Octaprenyl-4-hydroxybenzoate  (cytosol)

12. 3-octaprenyl-4-hydroxybenzoate carboxy-lyase, EC 4.1.1.-
   H+ + 3-Octaprenyl-4-hydroxybenzoate -> CO2 + 2-Octaprenylphenol  (cytosol)

Subsystem: Ubiquinone and other terpenoid-quinone biosynthesis